AGORA2 Bacillus cereus BAG5X1 1: Fatty acid synthesis (part 2 of 2)
Organism: Bacillus cereus BAG5X1 1
153 reactions and 44 genes.

- 10-methyl-3-oxo-undecanoyl-ACP + H+ + NADPH ⇌ 10-methyl-3-hydroxy-undecanoyl-ACP + NADP+ in the cytosol. 10-methyl-3-oxo-undecanoyl-ACPNADP+ oxidoreductase (EC 1.1.1.100), encoded by IEE_RS09565 or IEE_RS08070 or IEE_RS16295 or IEE_RS14750 or IEE_RS24865 or IEE_RS04320 or IEE_RS07225 or IEE_RS13695 or IEE_RS21405.
- 8-methyl-trans-non-2-enoyl-ACP + H+ + NADH → 8-methyl-nonanoyl-ACP + NAD+ in the cytosol. 8-methyl-trans-non-2-enoyl-ACPNAD+ oxidoreductase (A-specific) (EC 1.3.1.9), encoded by IEE_RS19905.
- 2-Methylprop-2-enoyl-CoA + H2O → (S)-3-Hydroxyisobutyryl-CoA in the cytosol. 3-hydroxyacyl-CoA dehydratase (3-hydroxyisobutyryl-CoA) (EC 4.2.1.17), encoded by WP_002106869.1 or WP_002015489.1 or WP_002158290.1 or WP_002010905.1 or WP_002111947.1 or WP_002106870.1 or WP_002199944.1 or IEE_RS25335 or WP_002088868.1 or IEE_RS04820.
- (R)-3-hydroxybutanoyl-CoA(4-) ⇌ crotonoyl-CoA(4-) + H2O in the cytosol. 3-hydroxyacyl-CoA ((R)-3-hydroxybutanoyl-CoA) (EC 4.2.1.55), encoded by IEE_RS21500 or WP_002200447.1 or IEE_RS19280 or WP_001067911.1.
- (S)-3-hydroxybutanoyl-CoA(4-) ⇌ crotonoyl-CoA(4-) + H2O in the cytosol. 3-hydroxyacyl-CoA dehydratase (3-hydroxybutanoyl-CoA) (EC 4.2.1.17), encoded by WP_002015489.1 or WP_002106869.1 or WP_002010905.1 or WP_002158290.1 or WP_002111947.1 or WP_002106870.1 or WP_002199944.1 or IEE_RS25335 or WP_002088868.1 or IEE_RS04820.
- 2-methylcrotonoyl-CoA(4-) + H2O ⇌ (2S,3S)-3-hydroxy-2-methylbutanoyl-CoA(4-) in the cytosol. 2-Methylprop-2-enoyl-CoA (2-Methylbut-2-enoyl-CoA) (EC 4.2.1.17), encoded by (IEE_RS04820 or WP_002088868.1 or WP_002199944.1 or IEE_RS25335 or WP_002106870.1 or WP_002111947.1 or WP_002158290.1 or WP_002010905.1 or WP_002106869.1 or WP_002015489.1) or IEE_RS02285.
- (2S,3S)-3-hydroxy-2-methylbutanoyl-CoA(4-) + NAD+ ⇌ 2-methylacetoacetyl-CoA(4-) + H+ + NADH in the cytosol. 3-hydroxyacyl-CoA dehydrogenase (2-Methylacetoacetyl-CoA) (EC 1.1.1.35), encoded by (IEE_RS02285 and (WP_002198937.1 or IEE_RS02285)) or (IEE_RS02285 or WP_002198937.1).
- ATP + CoA + tetradecanoate (n-C14:0) → AMP + Diphosphate + Tetradecanoyl-CoA (n-C14:0CoA) in the cytosol. Fatty-Acid- Coenzyme A Ligase (Tetradecanoate) (EC 6.2.1.3), encoded by IEE_RS04810 or IEE_RS20495 or IEE_RS26065 or IEE_RS09250 or IEE_RS16465 or WP_002112110.1 or WP_002198782.1 or WP_002199670.1 or WP_002201624.1 or WP_002201445.1 or IEE_RS01070 or IEE_RS21560.
- ATP + CoA + Hexadecanoate (n-C16:0) → AMP + Palmitoyl-CoA (n-C16:0CoA) + Diphosphate in the cytosol. C160 Fatty Acid Activation (EC 6.2.1.3), encoded by (WP_002112110.1 or WP_002198782.1 or WP_002199670.1 or WP_002201624.1 or WP_002201445.1 or IEE_RS21560 or IEE_RS01070 or IEE_RS04810 or IEE_RS20495 or IEE_RS26065 or IEE_RS09250 or IEE_RS16465) or IEE_RS13895.
- ATP + CoA + Hexadecenoate (n-C16:1) ⇌ AMP + Hexadecenoyl-CoA (n-C16:1CoA) + Diphosphate in the cytosol. Fatty-Acid- Coenzyme A Ligase (Hexadecenoate), encoded by IEE_RS09250 or IEE_RS16465 or IEE_RS04810 or IEE_RS20495 or IEE_RS26065 or WP_002201445.1 or IEE_RS21560 or IEE_RS01070 or WP_002112110.1 or WP_002198782.1 or WP_002201624.1 or WP_002199670.1.
- ATP + CoA + octadecanoate (n-C18:0) → AMP + Diphosphate + Stearoyl-CoA (n-C18:0CoA) in the cytosol. C180 Fatty Acid Activation (EC 6.2.1.3), encoded by IEE_RS20495 or IEE_RS04810 or IEE_RS26065 or IEE_RS09250 or IEE_RS16465 or WP_002112110.1 or WP_002201624.1 or WP_002199670.1 or WP_002198782.1 or IEE_RS21560 or IEE_RS01070 or WP_002201445.1.
- ATP + CoA + octadecenoate (n-C18:1) → AMP + Octadecenoyl-CoA (n-C18:1CoA) + Diphosphate in the cytosol. C181 Fatty Acid Activation (EC 6.2.1.3), encoded by WP_002112110.1 or WP_002198782.1 or WP_002201624.1 or WP_002199670.1 or WP_002201445.1 or IEE_RS01070 or IEE_RS21560 or IEE_RS04810 or IEE_RS20495 or IEE_RS26065 or IEE_RS09250 or IEE_RS16465.
- ATP + CoA + Fatty acid (Anteiso-C15:0) ⇌ fa4coa,Anteiso-C15:0 CoA Anteisopentadecanoyl-CoA + AMP + Diphosphate in the cytosol. fatty-acid--CoA ligase (ANTEISO15) (EC 6.2.1.3), encoded by WP_002201445.1 or IEE_RS01070 or IEE_RS21560 or WP_002112110.1 or WP_002198782.1 or WP_002201624.1 or WP_002199670.1 or IEE_RS09250 or IEE_RS16465 or IEE_RS04810 or IEE_RS20495 or IEE_RS26065.
- ATP + CoA + Fatty acid (Anteiso-C17:0) ⇌ fa12coa,Anteiso-C17:0 CoA Anteisoheptadecanoyl-CoA + AMP + Diphosphate in the cytosol. fatty-acid--CoA ligase (ANTEISO17) (EC 6.2.1.3), encoded by IEE_RS04810 or IEE_RS20495 or IEE_RS26065 or IEE_RS09250 or IEE_RS16465 or WP_002112110.1 or WP_002198782.1 or WP_002199670.1 or WP_002201624.1 or WP_002201445.1 or IEE_RS21560 or IEE_RS01070.
- ATP + CoA + Fatty acid (Iso-C14:0) ⇌ AMP + fa1coa,Iso-C14:0 CoA Isotetradecanoyl-CoA + Diphosphate in the cytosol. fatty-acid--CoA ligase (ISO14) (EC 6.2.1.3), encoded by IEE_RS16465 or IEE_RS09250 or IEE_RS26065 or IEE_RS20495 or IEE_RS04810 or WP_002201445.1 or IEE_RS21560 or IEE_RS01070 or WP_002198782.1 or WP_002201624.1 or WP_002199670.1 or WP_002112110.1.
- ATP + CoA + Fatty acid (Iso-C15:0) ⇌ AMP + fa3coa,Iso-C15:0 CoA Isopentadecanoyl-CoA + Diphosphate in the cytosol. fatty-acid--CoA ligase (ISO15) (EC 6.2.1.3), encoded by WP_002201624.1 or WP_002199670.1 or WP_002198782.1 or WP_002112110.1 or IEE_RS21560 or IEE_RS01070 or WP_002201445.1 or IEE_RS26065 or IEE_RS20495 or IEE_RS04810 or IEE_RS16465 or IEE_RS09250.
- ATP + CoA + Fatty acid (iso-C16:0) ⇌ AMP + fa6coa,Iso-C16:0 CoA Isohexadecanoyl-CoA + Diphosphate in the cytosol. fatty-acid--CoA ligase (ISO16) (EC 6.2.1.3), encoded by WP_002201445.1 or IEE_RS21560 or IEE_RS01070 or WP_002198782.1 or WP_002199670.1 or WP_002201624.1 or WP_002112110.1 or IEE_RS16465 or IEE_RS09250 or IEE_RS26065 or IEE_RS04810 or IEE_RS20495.
- ATP + CoA + Fatty acid (Iso-C17:0) ⇌ AMP + fa11coa, Iso-C17:0 CoA Isoheptadecanoyl-CoA + Diphosphate in the cytosol. fatty-acid--CoA ligase (ISO17) (EC 6.2.1.3), encoded by IEE_RS09250 or IEE_RS16465 or IEE_RS20495 or IEE_RS04810 or IEE_RS26065 or IEE_RS01070 or IEE_RS21560 or WP_002201445.1 or WP_002112110.1 or WP_002199670.1 or WP_002201624.1 or WP_002198782.1.
- Acetoacetyl-CoA + H+ + NADH ⇌ (S)-3-hydroxybutanoyl-CoA(4-) + NAD+ in the cytosol. 3-hydroxyacyl-CoA dehydrogenase (acetoacetyl-CoA) (EC 1.1.1.35), encoded by ((WP_002198937.1 or IEE_RS02285) and IEE_RS02285) or (IEE_RS02285 or WP_002198937.1).
- 3-Oxohexanoyl-CoA + H+ + NADH ⇌ (S)-3-Hydroxyhexanoyl-CoA + NAD+ in the cytosol. 3-hydroxyacyl-CoA dehydrogenase (3-oxohexanoyl-CoA) (EC 1.1.1.35), encoded by (IEE_RS02285 and (IEE_RS02285 or WP_002198937.1)) or (IEE_RS02285 or WP_002198937.1).
- 3-Oxooctanoyl-CoA + H+ + NADH ⇌ (S)-3-Hydroxyoctanoyl-CoA + NAD+ in the cytosol. 3-hydroxyacyl-CoA dehydrogenase (3-oxooctanoyl-CoA) (EC 1.1.1.35), encoded by ((WP_002198937.1 or IEE_RS02285) and IEE_RS02285) or (WP_002198937.1 or IEE_RS02285).
- (S)-3-Hydroxyoctanoyl-CoA ⇌ H2O + trans-Oct-2-enoyl-CoA in the cytosol. 3-hydroxyacyl-CoA dehydratase (3-hydroxyoctanoyl-CoA) (EC 4.2.1.17), encoded by WP_002158290.1 or WP_002010905.1 or WP_002106869.1 or WP_002015489.1 or IEE_RS04820 or WP_002088868.1 or IEE_RS25335 or WP_002199944.1 or WP_002106870.1 or WP_002111947.1.
- 3-Oxodecanoyl-CoA + H+ + NADH ⇌ (S)-3-Hydroxydecanoyl-CoA + NAD+ in the cytosol. 3-hydroxyacyl-CoA dehydrogenase (3-oxodecanoyl-CoA) (EC 1.1.1.35), encoded by ((WP_002198937.1 or IEE_RS02285) and IEE_RS02285) or (IEE_RS02285 or WP_002198937.1).
- (S)-3-Hydroxydecanoyl-CoA ⇌ trans-Dec-2-enoyl-CoA + H2O in the cytosol. 3-hydroxyacyl-CoA dehydratase (3-hydroxydecanoyl-CoA) (EC 4.2.1.17), encoded by WP_002106869.1 or WP_002015489.1 or WP_002158290.1 or WP_002010905.1 or WP_002111947.1 or WP_002106870.1 or WP_002088868.1 or IEE_RS04820 or WP_002199944.1 or IEE_RS25335.
- 3-Oxododecanoyl-CoA + H+ + NADH ⇌ (S)-3-Hydroxydodecanoyl-CoA + NAD+ in the cytosol. 3-hydroxyacyl-CoA dehydrogenase (3-oxododecanoyl-CoA) (EC 1.1.1.35), encoded by ((IEE_RS02285 or WP_002198937.1) and IEE_RS02285) or (IEE_RS02285 or WP_002198937.1).
- (S)-3-Hydroxydodecanoyl-CoA ⇌ trans-Dodec-2-enoyl-CoA + H2O in the cytosol. 3-hydroxyacyl-CoA dehydratase (3-hydroxydodecanoyl-CoA) (EC 4.2.1.17), encoded by WP_002106870.1 or WP_002111947.1 or WP_002088868.1 or IEE_RS04820 or IEE_RS25335 or WP_002199944.1 or WP_002015489.1 or WP_002106869.1 or WP_002010905.1 or WP_002158290.1.
- 3-Oxotetradecanoyl-CoA + H+ + NADH ⇌ (S)-3-Hydroxytetradecanoyl-CoA + NAD+ in the cytosol. 3-hydroxyacyl-CoA dehydrogenase (3-oxotetradecanoyl-CoA) (EC 1.1.1.35), encoded by (IEE_RS02285 and (WP_002198937.1 or IEE_RS02285)) or (WP_002198937.1 or IEE_RS02285).
- (S)-3-Hydroxytetradecanoyl-CoA ⇌ H2O + trans-Tetradec-2-enoyl-CoA in the cytosol. 3-hydroxyacyl-CoA dehydratase (3-hydroxytetradecanoyl-CoA) (EC 4.2.1.17), encoded by WP_002199944.1 or IEE_RS25335 or WP_002088868.1 or IEE_RS04820 or WP_002106870.1 or WP_002111947.1 or WP_002158290.1 or WP_002010905.1 or WP_002106869.1 or WP_002015489.1.
- 3-oxopalmitoyl-CoA(4-) + H+ + NADH ⇌ (S)-3-Hydroxyhexadecanoyl-CoA + NAD+ in the cytosol. 3-hydroxyacyl-CoA dehydrogenase (3-oxohexadecanoyl-CoA) (EC 1.1.1.35), encoded by (IEE_RS02285 and (WP_002198937.1 or IEE_RS02285)) or (IEE_RS02285 or WP_002198937.1).
- (S)-3-Hydroxyhexadecanoyl-CoA ⇌ H2O + trans-Hexadec-2-enoyl-CoA in the cytosol. 3-hydroxyacyl-CoA dehydratase (3-hydroxyhexadecanoyl-CoA) (EC 4.2.1.17), encoded by WP_002015489.1 or WP_002106869.1 or WP_002010905.1 or WP_002158290.1 or WP_002111947.1 or WP_002106870.1 or IEE_RS25335 or WP_002199944.1 or WP_002088868.1 or IEE_RS04820.
- (3S)-3-Hydroxyadipyl-CoA + NAD+ → H+ + NADH + 3-Oxoadipyl-CoA in the cytosol. 3-hydroxyadipyl-CoA dehydrogenase (NADH) (EC 1.1.1.35), encoded by (IEE_RS02285 and (IEE_RS02285 or WP_002198937.1)) or (IEE_RS02285 or WP_002198937.1).
- Acetyl-ACP + H+ + Malonyl-[acyl-carrier protein] → acyl carrier protein + Acetoacetyl-ACP + CO2 in the cytosol. beta-ketoacyl-ACP synthase (EC 2.3.1.41), encoded by IEE_RS20085 and (IEE_RS20090 or IEE_RS16650 or IEE_RS16455).
- Acetoacetyl-ACP + H+ + NADPH ⇌ (3R)-3-Hydroxyacyl-[acyl-carrier protein] + NADP+ in the cytosol. 3-oxoacyl-[acyl-carrier-protein] reductase (n-C4:0) (EC 1.1.1.100), encoded by IEE_RS04320 or IEE_RS24865 or IEE_RS13695 or IEE_RS21405 or IEE_RS07225 or IEE_RS09565 or IEE_RS14750 or IEE_RS08070 or IEE_RS16295.
- (3R)-3-Hydroxyacyl-[acyl-carrier protein] → But-2-enoyl-[acyl-carrier protein] + H2O in the cytosol. 3-hydroxyacyl-[acyl-carrier-protein] dehydratase (n-C4:0) (EC 4.2.1.59), no gene assigned.
- But-2-enoyl-[acyl-carrier protein] + H+ + NADH → Butyryl-ACP (n-C4:0ACP) + NAD+ in the cytosol. enoyl-[acyl-carrier-protein] reductase (NADH) (n-C4:0) (EC 1.3.1.9), encoded by IEE_RS19905.
- Butyryl-ACP (n-C4:0ACP) + H+ + Malonyl-[acyl-carrier protein] → 3-Oxohexanoyl-[acyl-carrier protein] + acyl carrier protein + CO2 in the cytosol. 3-oxoacyl-[acyl-carrier-protein] synthase (n-C6:0) (EC 2.3.1.41), encoded by (IEE_RS16650 or IEE_RS20090 or IEE_RS16455) and IEE_RS20085.
- 3-Oxohexanoyl-[acyl-carrier protein] + H+ + NADPH ⇌ (R)-3-Hydroxyhexanoyl-[acyl-carrier protein] + NADP+ in the cytosol. 3-oxoacyl-[acyl-carrier-protein] reductase (n-C6:0) (EC 1.1.1.100), encoded by IEE_RS14750 or IEE_RS08070 or IEE_RS16295 or IEE_RS09565 or IEE_RS21405 or IEE_RS13695 or IEE_RS07225 or IEE_RS04320 or IEE_RS24865.
- (R)-3-Hydroxyhexanoyl-[acyl-carrier protein] → H2O + trans-Hex-2-enoyl-[acyl-carrier protein] in the cytosol. 3-hydroxyacyl-[acyl-carrier-protein] dehydratase (n-C6:0) (EC 4.2.1.59), no gene assigned.
- H+ + NADH + trans-Hex-2-enoyl-[acyl-carrier protein] → Hexanoyl-ACP (n-C6:0ACP) + NAD+ in the cytosol. enoyl-[acyl-carrier-protein] reductase (NADH) (n-C6:0) (EC 1.3.1.9), encoded by IEE_RS19905.
- H+ + Hexanoyl-ACP (n-C6:0ACP) + Malonyl-[acyl-carrier protein] → 3-Oxooctanoyl-[acyl-carrier protein] + acyl carrier protein + CO2 in the cytosol. 3-oxoacyl-[acyl-carrier-protein] synthase (n-C8:0) (EC 2.3.1.41), encoded by (IEE_RS16455 or IEE_RS20090 or IEE_RS16650) and IEE_RS20085.
- 3-Oxooctanoyl-[acyl-carrier protein] + H+ + NADPH ⇌ (R)-3-Hydroxyoctanoyl-[acyl-carrier protein] + NADP+ in the cytosol. 3-oxoacyl-[acyl-carrier-protein] reductase (n-C8:0) (EC 1.1.1.100), encoded by IEE_RS04320 or IEE_RS24865 or IEE_RS21405 or IEE_RS13695 or IEE_RS07225 or IEE_RS09565 or IEE_RS14750 or IEE_RS08070 or IEE_RS16295.
- (R)-3-Hydroxyoctanoyl-[acyl-carrier protein] → H2O + trans-Oct-2-enoyl-[acyl-carrier protein] in the cytosol. 3-hydroxyacyl-[acyl-carrier-protein] dehydratase (n-C8:0) (EC 4.2.1.59), no gene assigned.
- H+ + NADH + trans-Oct-2-enoyl-[acyl-carrier protein] → NAD+ + Octanoyl-ACP (n-C8:0ACP) in the cytosol. enoyl-[acyl-carrier-protein] reductase (NADH) (n-C8:0) (EC 1.3.1.9), encoded by IEE_RS19905.
- H+ + Malonyl-[acyl-carrier protein] + Octanoyl-ACP (n-C8:0ACP) → 3-Oxodecanoyl-[acyl-carrier protein] + acyl carrier protein + CO2 in the cytosol. 3-oxoacyl-[acyl-carrier-protein] synthase (n-C10:0) (EC 2.3.1.41), encoded by IEE_RS20085 and (IEE_RS16455 or IEE_RS20090 or IEE_RS16650).
- 3-Oxodecanoyl-[acyl-carrier protein] + H+ + NADPH ⇌ (R)-3-Hydroxydecanoyl-[acyl-carrier protein] + NADP+ in the cytosol. 3-oxoacyl-[acyl-carrier-protein] reductase (n-C10:0) (EC 1.1.1.100), encoded by IEE_RS08070 or IEE_RS16295 or IEE_RS14750 or IEE_RS09565 or IEE_RS07225 or IEE_RS13695 or IEE_RS21405 or IEE_RS24865 or IEE_RS04320.
- (R)-3-Hydroxydecanoyl-[acyl-carrier protein] → H2O + trans-Dec-2-enoyl-[acyl-carrier protein] in the cytosol. 3-hydroxyacyl-[acyl-carrier-protein] dehydratase (n-C10:0) (EC 4.2.1.59), no gene assigned.
- H+ + NADH + trans-Dec-2-enoyl-[acyl-carrier protein] → Decanoyl-ACP (n-C10:0ACP) + NAD+ in the cytosol. enoyl-[acyl-carrier-protein] reductase (NADH) (n-C10:0) (EC 1.3.1.9), encoded by IEE_RS19905.
- Decanoyl-ACP (n-C10:0ACP) + H+ + Malonyl-[acyl-carrier protein] → 3-Oxododecanoyl-[acyl-carrier protein] + acyl carrier protein + CO2 in the cytosol. 3-oxoacyl-[acyl-carrier-protein] synthase (n-C12:0) (EC 2.3.1.41), encoded by IEE_RS20085 and (IEE_RS16650 or IEE_RS20090 or IEE_RS16455).
- 3-Oxododecanoyl-[acyl-carrier protein] + H+ + NADPH ⇌ (R)-3-Hydroxydodecanoyl-[acyl-carrier protein] + NADP+ in the cytosol. 3-oxoacyl-[acyl-carrier-protein] reductase (n-C12:0) (EC 1.1.1.100), encoded by IEE_RS13695 or IEE_RS21405 or IEE_RS07225 or IEE_RS04320 or IEE_RS24865 or IEE_RS14750 or IEE_RS16295 or IEE_RS08070 or IEE_RS09565.
- (R)-3-Hydroxydodecanoyl-[acyl-carrier protein] → H2O + trans-Dodec-2-enoyl-[acyl-carrier protein] in the cytosol. 3-hydroxyacyl-[acyl-carrier-protein] dehydratase (n-C12:0) (EC 4.2.1.59), no gene assigned.
- H+ + NADH + trans-Dodec-2-enoyl-[acyl-carrier protein] → Dodecanoyl-ACP (n-C12:0ACP) + NAD+ in the cytosol. enoyl-[acyl-carrier-protein] reductase (NADH) (n-C12:0) (EC 1.3.1.9), encoded by IEE_RS19905.
- Dodecanoyl-ACP (n-C12:0ACP) + H+ + Malonyl-[acyl-carrier protein] → 3-Oxotetradecanoyl-[acyl-carrier protein] + acyl carrier protein + CO2 in the cytosol. 3-oxoacyl-[acyl-carrier-protein] synthase (n-C14:0) (EC 2.3.1.41), encoded by IEE_RS20085 and (IEE_RS16650 or IEE_RS20090 or IEE_RS16455).
- 3-Oxotetradecanoyl-[acyl-carrier protein] + H+ + NADPH ⇌ (R)-3-Hydroxytetradecanoyl-[acyl-carrier protein] + NADP+ in the cytosol. 3-oxoacyl-[acyl-carrier-protein] reductase (n-C14:0) (EC 1.1.1.100), encoded by IEE_RS07225 or IEE_RS13695 or IEE_RS21405 or IEE_RS24865 or IEE_RS04320 or IEE_RS16295 or IEE_RS08070 or IEE_RS14750 or IEE_RS09565.
- (R)-3-Hydroxytetradecanoyl-[acyl-carrier protein] → H2O + trans-Tetradec-2-enoyl-[acyl-carrier protein] in the cytosol. 3-hydroxyacyl-[acyl-carrier-protein] dehydratase (n-C14:0) (EC 4.2.1.59), no gene assigned.
- H+ + NADH + trans-Tetradec-2-enoyl-[acyl-carrier protein] → Myristoyl-ACP (n-C14:0ACP) + NAD+ in the cytosol. enoyl-[acyl-carrier-protein] reductase (NADH) (n-C14:0) (EC 1.3.1.9), encoded by IEE_RS19905.
- H+ + Malonyl-[acyl-carrier protein] + Myristoyl-ACP (n-C14:0ACP) → 3-Oxohexadecanoyl-[acyl-carrier protein] + acyl carrier protein + CO2 in the cytosol. 3-oxoacyl-[acyl-carrier-protein] synthase (n-C16:0) (EC 2.3.1.41), encoded by (IEE_RS16455 or IEE_RS20090 or IEE_RS16650) and IEE_RS20085.
- 3-Oxohexadecanoyl-[acyl-carrier protein] + H+ + NADPH ⇌ R-3-hydroxypalmitoyl-[acyl-carrier protein] + NADP+ in the cytosol. 3-oxoacyl-[acyl-carrier-protein] reductase (n-C16:0) (EC 1.1.1.100), encoded by IEE_RS04320 or IEE_RS24865 or IEE_RS13695 or IEE_RS21405 or IEE_RS07225 or IEE_RS09565 or IEE_RS14750 or IEE_RS16295 or IEE_RS08070.
- R-3-hydroxypalmitoyl-[acyl-carrier protein] → H2O + trans-Hexadec-2-enoyl-[acyl-carrier protein] in the cytosol. 3-hydroxyacyl-[acyl-carrier-protein] dehydratase (n-C16:0) (EC 4.2.1.59), no gene assigned.
- H+ + NADH + trans-Hexadec-2-enoyl-[acyl-carrier protein] → NAD+ + Palmitoyl-ACP (n-C16:0ACP) in the cytosol. enoyl-[acyl-carrier-protein] reductase (NADH) (n-C16:0) (EC 1.3.1.9), encoded by IEE_RS19905.
- H+ + Malonyl-[acyl-carrier protein] + Palmitoyl-ACP (n-C16:0ACP) → 3-Oxooctadecanoyl-[acyl-carrier protein] + acyl carrier protein + CO2 in the cytosol. 3-oxoacyl-[acyl-carrier-protein] synthase (n-C18:0) (EC 2.3.1.41), encoded by IEE_RS20085 and (IEE_RS20090 or IEE_RS16650 or IEE_RS16455).
- 3-Oxooctadecanoyl-[acyl-carrier protein] + H+ + NADPH ⇌ (R)-3-Hydroxyoctadecanoyl-[acyl-carrier protein] + NADP+ in the cytosol. 3-oxoacyl-[acyl-carrier-protein] reductase (n-C18:0) (EC 1.1.1.100), encoded by IEE_RS09565 or IEE_RS14750 or IEE_RS16295 or IEE_RS08070 or IEE_RS04320 or IEE_RS24865 or IEE_RS21405 or IEE_RS13695 or IEE_RS07225.
- (R)-3-Hydroxyoctadecanoyl-[acyl-carrier protein] → H2O + trans-octadec-2-enoyl-[acyl-carrier protein] in the cytosol. 3-hydroxyacyl-[acyl-carrier-protein] dehydratase (n-C18:0) (EC 4.2.1.59), no gene assigned.
- H+ + NADH + trans-octadec-2-enoyl-[acyl-carrier protein] → NAD+ + Octadecanoyl-ACP (n-C18:0ACP) in the cytosol. enoyl-[acyl-carrier-protein] reductase (NADH) (n-C18:0) (EC 1.3.1.9), encoded by IEE_RS19905.
- H+ + NADPH + trans-octadec-2-enoyl-[acyl-carrier protein] → NADP+ + Octadecanoyl-ACP (n-C18:0ACP) in the cytosol. enoyl-[acyl-carrier-protein] reductase (NADPH) (n-C18:0) (EC 1.3.1.10), encoded by IEE_RS25985.
- H+ + NADPH + trans-Hexadec-2-enoyl-[acyl-carrier protein] → NADP+ + Palmitoyl-ACP (n-C16:0ACP) in the cytosol. enoyl-[acyl-carrier-protein] reductase (NADPH) (n-C16:0) (EC 1.3.1.10), encoded by IEE_RS25985.
- H+ + NADPH + trans-Tetradec-2-enoyl-[acyl-carrier protein] → Myristoyl-ACP (n-C14:0ACP) + NADP+ in the cytosol. enoyl-[acyl-carrier-protein] reductase (NADPH) (n-C14:0) (EC 1.3.1.10), encoded by IEE_RS25985.
- H+ + NADPH + trans-Dodec-2-enoyl-[acyl-carrier protein] → Dodecanoyl-ACP (n-C12:0ACP) + NADP+ in the cytosol. enoyl-[acyl-carrier-protein] reductase (NADPH) (n-C12:0) (EC 1.3.1.10), encoded by IEE_RS25985.
- H+ + NADPH + trans-Dec-2-enoyl-[acyl-carrier protein] → Decanoyl-ACP (n-C10:0ACP) + NADP+ in the cytosol. enoyl-[acyl-carrier-protein] reductase (NADPH) (n-C10:0) (EC 1.3.1.10), encoded by IEE_RS25985.
- H+ + NADPH + trans-Oct-2-enoyl-[acyl-carrier protein] → NADP+ + Octanoyl-ACP (n-C8:0ACP) in the cytosol. enoyl-[acyl-carrier-protein] reductase (NADPH) (n-C8:0) (EC 1.3.1.10), encoded by IEE_RS25985.
- H+ + NADPH + trans-Hex-2-enoyl-[acyl-carrier protein] → Hexanoyl-ACP (n-C6:0ACP) + NADP+ in the cytosol. enoyl-[acyl-carrier-protein] reductase (NADPH) (n-C6:0) (EC 1.3.1.10), encoded by IEE_RS25985.
- But-2-enoyl-[acyl-carrier protein] + H+ + NADPH → Butyryl-ACP (n-C4:0ACP) + NADP+ in the cytosol. enoyl-[acyl-carrier-protein] reductase (NADPH) (n-C4:0) (EC 1.3.1.10), encoded by IEE_RS25985.